One subsystem of Nitrosococcus_oceani_ATCC_19707_SEED_model (yw595/SEED), a genome-scale metabolic model of Nitrosococcus oceani ATCC 19707: 4 reactions and 4 genes.

- Glucose-1-phosphate + TTP <-> PPi + dTDPglucose in the cytosol. dTTP:alpha-D-glucose-1-phosphate thymidylyltransferase (EC 2.7.7.33), encoded by peg.211.
- dTDPglucose -> H2O + dTDP-4-oxo-6-deoxy-D-glucose in the cytosol. dTDPglucose 4,6-hydro-lyase (EC 4.2.1.46), encoded by peg.210.
- dTDP-4-oxo-6-deoxy-D-glucose <-> dTDP-4-oxo-L-rhamnose in the cytosol. dTDP-4-dehydro-6-deoxy-D-glucose 3,5-epimerase (EC 5.1.3.13), encoded by peg.212.
- NADP + dTDP-rhamnose <-> NADPH + H+ + dTDP-4-oxo-L-rhamnose in the cytosol. dTDP-6-deoxy-L-mannose:NADP+ 4-oxidoreductase (EC 1.1.1.133), encoded by peg.213.

Genes: peg.211, peg.212, peg.210, peg.213

Subsystem: dTDP-rhamnose synthesis